Exchange and demand reactions in Trichormus variabilis ATCC 29413
Subsystem of Anabaena_variabilis_ATCC_29413_net_KBase_model (jackmeersman/ComputationalBiologyResearch), a genome-scale metabolic model of Trichormus variabilis ATCC 29413. It holds 91 reactions.

Boundary reactions, extracellular_0, both ways: H+; Adenosine; Pb; L-alanylglycine; Deoxyuridine; ala-L-Thr-L; PPi; ala-L-glu-L; Cd2+; Cbl; Inosine; Glycerol-3-phosphate; H2O; L-Glutamate; Na+; Cytidine; Ca2+; Cu2+; L-Leucine; Thymidine; Cys-Gly; NH3; hexanesulfonate; Fe2+; Gly-Met; Phosphate; Deoxyadenosine; Zn2+; Uridine; ala-L-asp-L; Deoxycytidine; ethanesulfonate; Taurine; Gly-Phe; Spermidine; Ferrichrome; Gly-Cys; Deoxyguanosine; Putrescine; Gly-Gln; Deoxyinosine; Vitamin B12r; Mg; K+; Thyminose; L-Lactate; Arsenate; Isethionate; butanesulfonate; BET; Gly-Tyr; Sulfate; fe3; L-Proline; Co2+; Cl-; Hg2+; Ala-Leu; Nitrate; L-Cysteate; gly-asp-L; MOPS; D-Ribose; Sulfoacetate; gly-pro-L; H2S2O3; Gly-Leu; L-Isoleucine; BIOT; Mn2+; O2; Vitamin B12; gly-glu-L; methanesulfonate; Ala-Gln; Arsenite; met-L-ala-L; L-Valine; gly-asn-L; Ala-His; CO2; ocdca; Folate; ddca; meso-2,6-Diaminopimelate; 4-Hydroxybenzoate; Myristic acid; Riboflavin; Thiamine phosphate.
Boundary reactions, cytosol_0, both ways: glycogen(n-1); Biomass.